Pathway: Folate biosynthesis - Haloplanus rubicundus CBA1113
KEGG pathway haj00790
Organism: Haloplanus rubicundus CBA1113 (Prokaryotes > Archaea > Methanobacteriota > Haloplanus)
Genes are placed on KEGG's reference pathway by orthology. The organism may not use every step.
Class: Metabolism > Metabolism of cofactors and vitamins

## Molybdenum cofactor biosynthesis, GTP => molybdenum cofactor (module M00880, complete in this genome)
1. GTP => (8S)-3',8-Cyclo-7,8-dihydroguanosine 5'-triphosphate. GTP + S-Adenosyl-L-methionine + Reduced acceptor <=> (8S)-3',8-Cyclo-7,8-dihydroguanosine 5'-triphosphate + 5'-Deoxyadenosine + L-Methionine + Acceptor (R09394, EC 4.1.99.22). Catalysed by GTP 3',8-cyclase: moaA (DU500_13320).
2. (8S)-3',8-Cyclo-7,8-dihydroguanosine 5'-triphosphate => Precursor Z. (8S)-3',8-Cyclo-7,8-dihydroguanosine 5'-triphosphate + H2O <=> Precursor Z + Diphosphate (R11372, EC 4.6.1.17). Catalysed by cyclic pyranopterin monophosphate synthase: moaC (DU500_15865).
3. Precursor Z => Molybdopterin. Precursor Z + 2 Thiocarboxy-[sulfur-carrier protein] <=> Molybdopterin + 2 Sulfur-carrier protein (R09395, EC 2.8.1.12). Catalysed by molybdopterin synthase catalytic subunit: DU500_05595.
4. Molybdopterin => Adenylated molybdopterin. ATP + Molybdopterin <=> Diphosphate + Adenylated molybdopterin (R09726, EC 2.7.7.75). Catalysed by molybdopterin adenylyltransferase: DU500_16855.
5. Adenylated molybdopterin => Molybdoenzyme molybdenum cofactor. Adenylated molybdopterin + Molybdate <=> Molybdoenzyme molybdenum cofactor + AMP + H2O (R09735, EC 2.10.1.1). Catalysed by molybdopterin molybdotransferase: DU500_00180, DU500_00185, DU500_08500.

## Further reactions
  7,8-Dihydroneopterin => 6-(Hydroxymethyl)-7,8-dihydropterin. 7,8-Dihydroneopterin <=> Glycolaldehyde + 6-(Hydroxymethyl)-7,8-dihydropterin (R03504, EC 4.1.2.25). Catalysed by dihydroneopterin aldolase: DU500_01930.
  6-(Hydroxymethyl)-7,8-dihydropterin => 6-Hydroxymethyl-7,8-dihydropterin diphosphate. ATP + 6-(Hydroxymethyl)-7,8-dihydropterin <=> AMP + 6-Hydroxymethyl-7,8-dihydropterin diphosphate (R03503, EC 2.7.6.3). Catalysed by 2-amino-4-hydroxy-6-hydroxymethyldihydropteridine diphosphokinase: DU500_10990.
  6-(Hydroxymethyl)-7,8-dihydropterin => Dihydropteroate. 6-(Hydroxymethyl)-7,8-dihydropterin + 4-Aminobenzoate <=> Dihydropteroate + H2O (R03066, EC 2.5.1.15). Catalysed by dihydropteroate synthase: folP (DU500_10995); dihydrofolate synthase / dihydropteroate synthase: folP (DU500_12100).
  6-Hydroxymethyl-7,8-dihydropterin diphosphate => Dihydropteroate. 6-Hydroxymethyl-7,8-dihydropterin diphosphate + 4-Aminobenzoate <=> Diphosphate + Dihydropteroate (R03067, EC 2.5.1.15). Catalysed by dihydropteroate synthase: folP; dihydrofolate synthase / dihydropteroate synthase: folP.
  Dihydropteroate => Dihydrofolate. ATP + Dihydropteroate + L-Glutamate <=> ADP + Orthophosphate + Dihydrofolate (R02237, EC 6.3.2.12). Catalysed by dihydrofolate synthase / dihydropteroate synthase: folP.
  Dihydrofolate <=> Tetrahydrofolate. Tetrahydrofolate + NAD+ <=> Dihydrofolate + NADH + H+ (R00936, EC 1.5.1.3). Catalysed by dihydrofolate reductase: DU500_03285.
  Dihydrofolate <=> Tetrahydrofolate. Tetrahydrofolate + NADP+ <=> Dihydrofolate + NADPH + H+ (R00939, EC 1.5.1.3). Catalysed by dihydrofolate reductase: DU500_03285.
  7,8-Dihydroneopterin 3'-triphosphate => 6-Carboxy-5,6,7,8-tetrahydropterin. 7,8-Dihydroneopterin 3'-triphosphate + H2O <=> 6-Carboxy-5,6,7,8-tetrahydropterin + Acetaldehyde + Triphosphate (R09959, EC 4.1.2.50). Catalysed by 6-pyruvoyltetrahydropterin/6-carboxytetrahydropterin synthase: DU500_03090.
  7,8-Dihydroneopterin 3'-triphosphate => 6-Pyruvoyltetrahydropterin. 7,8-Dihydroneopterin 3'-triphosphate <=> 6-Pyruvoyltetrahydropterin + Triphosphate (R04286, EC 4.2.3.12). Catalysed by 6-pyruvoyltetrahydropterin/6-carboxytetrahydropterin synthase: DU500_03090.
  GTP => 7,8-Dihydroneopterin 2',3'-cyclic phosphate. GTP + H2O <=> 7,8-Dihydroneopterin 2',3'-cyclic phosphate + Formate + Diphosphate (R10348, EC 3.5.4.39). Catalysed by GTP cyclohydrolase IV: DU500_16560.
  Dihydrofolate <=> Folate. Dihydrofolate + NAD+ <=> Folate + NADH + H+ (R02235, EC 1.5.1.3). Catalysed by dihydrofolate reductase: DU500_03285.
  Folate => Tetrahydrofolate. Tetrahydrofolate + 2 NAD+ <=> Folate + 2 NADH + 2 H+ (R00937, EC 1.5.1.3). Catalysed by dihydrofolate reductase: DU500_03285.
  Folate => Tetrahydrofolate. Tetrahydrofolate + 2 NADP+ <=> Folate + 2 NADPH + 2 H+ (R00940, EC 1.5.1.3). Catalysed by dihydrofolate reductase: DU500_03285.
  Dihydrofolate <=> Folate. Dihydrofolate + NADP+ <=> Folate + NADPH + H+ (R02236, EC 1.5.1.3). Catalysed by dihydrofolate reductase: DU500_03285.
  4a-Hydroxytetrahydrobiopterin => Dihydrobiopterin. 4a-Hydroxytetrahydrobiopterin <=> Dihydrobiopterin + H2O (R04734, EC 4.2.1.96). Catalysed by 4a-hydroxytetrahydrobiopterin dehydratase: DU500_00160, DU500_01510.
  7,8-Dihydrobiopterin => Tetrahydrobiopterin. Tetrahydrobiopterin + NADP+ <=> 7,8-Dihydrobiopterin + NADPH + H+ (R11765, EC 1.5.1.3). Catalysed by dihydrofolate reductase: DU500_03285.
  Molybdoenzyme molybdenum cofactor => Guanylyl molybdenum cofactor. Molybdoenzyme molybdenum cofactor + GTP <=> Guanylyl molybdenum cofactor + Diphosphate (R11581, EC 2.7.7.77). Catalysed by molybdenum cofactor guanylyltransferase: DU500_05635.
  5-Phospho-alpha-D-ribose 1-diphosphate + 4-Hydroxybenzoate => 4-(beta-D-Ribofuranosyl)phenol 5'-phosphate. 5-Phospho-alpha-D-ribose 1-diphosphate + 4-Hydroxybenzoate <=> 4-(beta-D-Ribofuranosyl)phenol 5'-phosphate + CO2 + Diphosphate (R11102, EC 2.4.2.54). Catalysed by beta-ribofuranosylaminobenzene 5'-phosphate synthase: DU500_00695.

## Modules complete in this genome
  Molybdenum cofactor biosynthesis, GTP => molybdenum cofactor (M00880)
